Energy Metabolism in an organism or community that the file does not name
Subsystem of SRR9274971.asm1 (Gibbons-Lab/2021_microbiome_course_data), a genome-scale metabolic model of an organism or community that the file does not name. It holds 7 reactions and 15 genes.
The model file names no subsystems; reactions are grouped by the subsystem or pathway that their identifiers have in BiGG, VMH, KEGG or MetaCyc, so a group may be only a fragment of its pathway.

1. Cytochrome-c oxidase (2 protons translocated) periplasm (CYOO2pp), EC 1.9.3.1
   2 Ferrocytochrome C [cytosol] + 4 H+ [cytosol] + 0.5 O2 [cytosol] -> 2 Ferricytochrome c [cytosol] + H2O [cytosol] + 2 H+ [periplasm]
   Genes: k141_1101_9 and k141_308_2
   MetaNetX MNXR138189

2. Cytochrome b Cytochrome c electron transfer (CYTBCYTC)
   Ferricytochrome c + Ferrocytochrome c C42H53FeN8O6S2 <-> Ferricytochrome b + Ferrocytochrome C  (cytosol)
   Genes: k141_206_3
   MetaNetX MNXR138199

3. Cytochrome b Menaquinone oxidoreductase (CYTBMQOR2pp)
   2 Ferricytochrome b [cytosol] + Menaquinol 8 [cytosol] -> 2 Ferrocytochrome c C42H53FeN8O6S2 [cytosol] + 2 H+ [periplasm] + Menaquinone 8 [cytosol]
   Genes: k141_601_1
   MetaNetX MNXR97034

4. Menaquinone:FAD oxidoreductase (FADMQOR)
   Flavin adenine dinucleotide reduced + Menaquinone 8 -> Flavin adenine dinucleotide oxidized + Menaquinol 8  (cytosol)
   Genes: k141_526_2 or k141_563_2 or k141_563_3
   MetaNetX MNXR99213

5. Menaquinone cytochrome oxidoreductase (periplasmic) 3 proton translocated / 2e- (CYTMQOR3pp)
   2 Ferricytochrome c [cytosol] + H+ [cytosol] + Menaquinol 8 [cytosol] -> 2 Ferrocytochrome C [cytosol] + 3 H+ [periplasm] + Menaquinone 8 [cytosol]
   Genes: k141_974_5
   MetaNetX MNXR138201

6. Formate Dehydrogenase (menaquinone-8) (periplasm) 2 protons (FDH5r2pp), EC 1.2.2.1
   Formate [periplasm] + 3 H+ [cytosol] + Menaquinone 8 [cytosol] -> CO2 [periplasm] + 2 H+ [periplasm] + Menaquinol 8 [cytosol]
   Genes: k141_823_5 and k141_823_6
   MetaNetX MNXR99482

7. Hydrogenase (menaquinone8: 2 protons) (HYD2)
   Hydrogen [cytosol] + 2 H+ [cytosol] + Menaquinone 8 [cytosol] -> 2 H+ [extracellular space] + Menaquinol 8 [cytosol]
   Genes: k141_114_7 and k141_275_2 and k141_275_3 and k141_743_1 and k141_984_1
   Rhea 29051, 29052; MetaNetX MNXR100754

Genes: k141_1101_9, k141_308_2, k141_206_3, k141_601_1, k141_974_5, k141_526_2, k141_563_2, k141_563_3, k141_823_5, k141_823_6, k141_114_7, k141_275_2, k141_275_3, k141_743_1, k141_984_1